Phenylalanine, tyrosine and tryptophan biosynthesis - Yersinia pestis Nepal516 (biovar Antiqua)
KEGG pathway ypn00400
Organism: Yersinia pestis Nepal516 (biovar Antiqua) (Prokaryotes > Bacteria > Enterobacteria > Yersinia)
Projected from a reference pathway through KEGG orthologs, so not all of it need apply to this organism.
Class: Metabolism > Amino acid metabolism

[Shikimate pathway, phosphoenolpyruvate + erythrose-4P => chorismate (module M00022, complete in this genome)]
1) Phosphoenolpyruvate + D-Erythrose 4-phosphate => 2-Dehydro-3-deoxy-D-arabino-heptonate 7-phosphate. Phosphoenolpyruvate + D-Erythrose 4-phosphate + H2O <=> 2-Dehydro-3-deoxy-D-arabino-heptonate 7-phosphate + Orthophosphate (R01826, EC 2.5.1.54). Catalysed by 3-deoxy-7-phosphoheptulonate synthase: YPN_0813, YPN_1865, YPN_2868.
2) 2-Dehydro-3-deoxy-D-arabino-heptonate 7-phosphate => 3-Dehydroquinate. 2-Dehydro-3-deoxy-D-arabino-heptonate 7-phosphate <=> 3-Dehydroquinate + Orthophosphate (R03083, EC 4.2.3.4). Catalysed by 3-dehydroquinate synthase: YPN_3913.
3) 3-Dehydroquinate <=> 3-Dehydroshikimate. 3-Dehydroquinate <=> 3-Dehydroshikimate + H2O (R03084, EC 4.2.1.10). Catalysed by 3-dehydroquinate dehydratase II: YPN_3511.
4) 3-Dehydroshikimate <=> Shikimate. Shikimate + NADP+ <=> 3-Dehydroshikimate + NADPH + H+ (R02413, EC 1.1.1.25). Catalysed by shikimate dehydrogenase: YPN_2019, YPN_3822.
5) Shikimate => Shikimate 3-phosphate. ATP + Shikimate <=> ADP + Shikimate 3-phosphate (R02412, EC 2.7.1.71). Catalysed by shikimate kinase: YPN_0878, YPN_3914.
6) Shikimate 3-phosphate <=> 5-O-(1-Carboxyvinyl)-3-phosphoshikimate. Phosphoenolpyruvate + Shikimate 3-phosphate <=> Orthophosphate + 5-O-(1-Carboxyvinyl)-3-phosphoshikimate (R03460, EC 2.5.1.19). Catalysed by 3-phosphoshikimate 1-carboxyvinyltransferase: YPN_2587.
7) 5-O-(1-Carboxyvinyl)-3-phosphoshikimate => Chorismate. 5-O-(1-Carboxyvinyl)-3-phosphoshikimate <=> Chorismate + Orthophosphate (R01714, EC 4.2.3.5). Catalysed by chorismate synthase: YPN_2195.

[Tryptophan biosynthesis, chorismate => tryptophan (module M00023, complete in this genome)]
1) Chorismate => Anthranilate. Chorismate + Ammonia <=> Anthranilate + Pyruvate + H2O (R00985, EC 4.1.3.27). Catalysed by anthranilate synthase component I: YPN_1677; anthranilate synthase component II: YPN_1676. Alternatively: Chorismate + L-Glutamine <=> Anthranilate + Pyruvate + L-Glutamate (R00986, EC 4.1.3.27). Catalysed by anthranilate synthase component I: YPN_1677; anthranilate synthase component II: YPN_1676.
2) Anthranilate <=> N-(5-Phospho-D-ribosyl)anthranilate. N-(5-Phospho-D-ribosyl)anthranilate + Diphosphate <=> Anthranilate + 5-Phospho-alpha-D-ribose 1-diphosphate (R01073, EC 2.4.2.18). Catalysed by anthranilate phosphoribosyltransferase: YPN_1675.
3) N-(5-Phospho-D-ribosyl)anthranilate <=> 1-(2-Carboxyphenylamino)-1-deoxy-D-ribulose 5-phosphate (R03509, EC 5.3.1.24). Catalysed by indole-3-glycerol phosphate synthase / phosphoribosylanthranilate isomerase: YPN_1674.
4) 1-(2-Carboxyphenylamino)-1-deoxy-D-ribulose 5-phosphate <=> Indoleglycerol phosphate. 1-(2-Carboxyphenylamino)-1-deoxy-D-ribulose 5-phosphate <=> Indoleglycerol phosphate + CO2 + H2O (R03508, EC 4.1.1.48). Catalysed by indole-3-glycerol phosphate synthase / phosphoribosylanthranilate isomerase: YPN_1674.
5) Indoleglycerol phosphate <=> L-Tryptophan. L-Serine + Indoleglycerol phosphate <=> L-Tryptophan + D-Glyceraldehyde 3-phosphate + H2O (R02722, EC 4.2.1.20). Catalysed by tryptophan synthase alpha chain: YPN_1672; tryptophan synthase beta chain: YPN_1673.

[Phenylalanine biosynthesis, chorismate => phenylpyruvate => phenylalanine (module M00024, complete in this genome)]
1) Chorismate <=> Prephenate (R01715, EC 5.4.99.5). Catalysed by chorismate mutase: YPN_2630; chorismate mutase / prephenate dehydratase: YPN_0815; chorismate mutase / prephenate dehydrogenase: YPN_0814.
2) Prephenate => Phenylpyruvate. Prephenate <=> Phenylpyruvate + H2O + CO2 (R01373, EC 4.2.1.51, 4.2.1.91). Catalysed by cyclohexadienyl dehydratase: YPN_0750; chorismate mutase / prephenate dehydratase: YPN_0815.
3) Phenylpyruvate <=> L-Phenylalanine. L-Phenylalanine + 2-Oxoglutarate <=> Phenylpyruvate + L-Glutamate (R00694, EC 2.6.1.1, 2.6.1.57, 2.6.1.9). Catalysed by aspartate aminotransferase: YPN_2567; histidinol-phosphate aminotransferase: YPN_2432; aromatic-amino-acid transaminase: YPN_3348.

[Tyrosine biosynthesis, chorismate => HPP => tyrosine (module M00025, complete in this genome)]
1) Chorismate <=> Prephenate. Reaction R01715 (YPN_2630, YPN_0815, YPN_0814), as in step 1 of module M00024.
2) Prephenate <=> 3-(4-Hydroxyphenyl)pyruvate. Prephenate + NAD+ <=> 3-(4-Hydroxyphenyl)pyruvate + CO2 + NADH + H+ (R01728, EC 1.3.1.12). Catalysed by chorismate mutase / prephenate dehydrogenase: YPN_0814.
3) 3-(4-Hydroxyphenyl)pyruvate <=> L-Tyrosine. L-Tyrosine + 2-Oxoglutarate <=> 3-(4-Hydroxyphenyl)pyruvate + L-Glutamate (R00734, EC 2.6.1.1, 2.6.1.57, 2.6.1.9). Catalysed by aspartate aminotransferase: YPN_2567; histidinol-phosphate aminotransferase: YPN_2432; aromatic-amino-acid transaminase: YPN_3348.

[Further reactions]
  Prephenate => L-Arogenate. Oxaloacetate + L-Arogenate <=> L-Aspartate + Prephenate (R01731, EC 2.6.1.57). Catalysed by aromatic-amino-acid transaminase: YPN_3348.
  L-Arogenate => L-Phenylalanine. L-Arogenate <=> L-Phenylalanine + H2O + CO2 (R00691, EC 4.2.1.51, 4.2.1.91). Catalysed by cyclohexadienyl dehydratase: YPN_0750; chorismate mutase / prephenate dehydratase: YPN_0815.
  Indoleglycerol phosphate <=> Indole. Indoleglycerol phosphate <=> Indole + D-Glyceraldehyde 3-phosphate (R02340, EC 4.2.1.20). Catalysed by tryptophan synthase alpha chain: YPN_1672; tryptophan synthase beta chain: YPN_1673.
  Indole => L-Tryptophan. L-Serine + Indole <=> L-Tryptophan + H2O (R00674, EC 4.2.1.20). Catalysed by tryptophan synthase alpha chain: YPN_1672; tryptophan synthase beta chain: YPN_1673.

[Modules complete in this genome]
  Shikimate pathway, phosphoenolpyruvate + erythrose-4P => chorismate (M00022)
  Tryptophan biosynthesis, chorismate => tryptophan (M00023)
  Phenylalanine biosynthesis, chorismate => phenylpyruvate => phenylalanine (M00024)
  Tyrosine biosynthesis, chorismate => HPP => tyrosine (M00025)
